Reactions with no subsystem in Acinetobacter baumannii AB 2008 15 34 7
Subsystem of AGORA2 Acinetobacter baumannii AB 2008 15 34 7, a genome-scale metabolic model of Acinetobacter baumannii AB 2008 15 34 7, version 2.01. It holds 19 reactions and 7 genes.

reaction | equation | compartment | EC | gene rule | PMID
ATP synthase (four protons for one ATP), periplasmatic | ADP [cytosol] + 4 H+ [periplasm] + phosphate [cytosol] → ATP [cytosol] + H2O [cytosol] + 3 H+ [cytosol] | several | - | - | -
cytochrome oxidase bd (ubiquinol-8: 2 protons), periplasmatic | 2 H+ [cytosol] + 0.5 O2 [cytosol] + Ubiquinol-8 [cytosol] → H2O [cytosol] + 2 H+ [periplasm] + Ubiquinone-8 [cytosol] | several | - | - | -
FMNH2-dependent monooxygenase | Reduced FMN + Isethionic acid + O2 → FMN + glycolaldehyde + H2O + H+ + Sulfite | cytosol | 1.14.14.5 | B751_RS0117820 | -
FMNH2-dependent monooxygenase (methanesulfonate) | Reduced FMN + methanesulfonate + O2 → formaldehyde + FMN + H2O + H+ + Sulfite | cytosol | 1.14.14.34, 1.14.14.5, 1.14.14. | B751_RS0117820 | -
FMNH2-dependent monooxygenase (ethanesulfonate) | ethanesulfonate + Reduced FMN + O2 → Acetaldehyde + FMN + H2O + H+ + Sulfite | cytosol | - | B751_RS0117820 | -
FMNH2-dependent monooxygenase (butanesulfonate) | butanesulfonate + Reduced FMN + O2 → Butanal + FMN + H2O + H+ + Sulfite | cytosol | 1.14.14.5 | B751_RS0117820 | -
FMN-dependent monooxygenase (hexanesulfonate) | Reduced FMN + hexanesulfonate + O2 → FMN + H2O + H+ + hexanal + Sulfite | cytosol | - | B751_RS0117820 | -
FMNH2-dependent monooxygenase (sulfoacetate) | Reduced FMN + O2 + sulfoacetate → FMN + glyoxylate + H2O + H+ + Sulfite | cytosol | - | B751_RS0117820 | -
ferredoxin oxidoreductase | Reduced ferredoxin + NADP+ ⇌ Oxidized ferredoxin + H+ + NADPH | cytosol | 1.18.1.2 | B751_RS0116480 or B751_RS0118745 | -
hydrogenase (ubiquinone-8: 2 protons), periplasmatic | Hydrogen [cytosol] + 2 H+ [cytosol] + Ubiquinone-8 [cytosol] → 2 H+ [periplasm] + Ubiquinol-8 [cytosol] | several | - | - | -
NADH dehydrogenase (ubiquinone-8 ) | H+ + NADH + Ubiquinone-8 → NAD+ + Ubiquinol-8 | cytosol | 1.6.5.3 | B751_RS0110965 or B751_RS0102445 | -
NADH dehydrogenase (ubiquinone-8 & 3.5 protons), periplasmatic | 4.5 H+ [cytosol] + NADH [cytosol] + Ubiquinone-8 [cytosol] → 3.5 H+ [periplasm] + NAD+ [cytosol] + Ubiquinol-8 [cytosol] | several | - | - | -
NADH dehydrogenase (demethylmenaquinone-8 & 0 protons) | 2-Demethylmenaquinone 8 + H+ + NADH → 2-Demethylmenaquinol 8 + NAD+ | cytosol | 1.6.5.3 | B751_RS0102445 or B751_RS0110965 | -
nitrite Reductase (NADH) | 5 H+ + 3 NADH + Nitrite → 2 H2O + 3 NAD+ + Ammonium | cytosol | 1.7.1.15 | 1221255.3.1935_49.peg or 1221255.3.1936_49.peg | -
Nitrite reductase (NADP) | 5 H+ + 3 NADPH + Nitrite → 2 H2O + 3 NADP+ + Ammonium | cytosol | 1.7.1.4 | 1221255.3.1935_49.peg or 1221255.3.1936_49.peg | -
Cytochrome oxidase, proton pump (Menaquinol), periplasmatic | 4 H+ [cytosol] + Menaquinol 8 [cytosol] + 0.5 O2 [cytosol] → H2O [cytosol] + 4 H+ [periplasm] + Menaquinone 8 [cytosol] | several | - | - | -
NADH dehydrogenase (menaquinone-8 & 0 protons) | H+ + Menaquinone 8 + NADH → Menaquinol 8 + NAD+ | cytosol | 1.6.5.3 | B751_RS0110965 or B751_RS0102445 | -
cytochrome oxidase bd (menaquinol-8: 2 protons), periplasmatic | 2 H+ [cytosol] + Menaquinol 8 [cytosol] + 0.5 O2 [cytosol] → H2O [cytosol] + 2 H+ [periplasm] + Menaquinone 8 [cytosol] | several | - | - | -
bio1 | 0.0030965 10-Formyltetrahydrofolate + 0.0030965 2-Demethylmenaquinone 8 + 0.0030965 5-Methyltetrahydrofolate + 0.0030965 acyl carrier protein + 0.025011 Peptidoglycan polymer (n subunits) + 0.0030965 Adenosylcobalamin + 0.42793 L-alanine + 0.0030965 S-Adenosyl-L-methionine + 0.2467 L-arginine + 0.20083 L-asparagine + 0.20083 L-aspartate + 40.1102 ATP + 0.0030965 calcium(2+) + 0.0030965 Chloride + 0.010648 cardiolipin (tetraoctadecanoyl, n-C18:0) + 0.010648 cardiolipin (14-methyl-hexadecanoyl, anteiso-C17) + 0.010648 cardiolipin (15-methyl-hexadecanoyl, iso-C17) + 0.0030965 CoA + 0.0030965 Co2+ + 0.025011 core oligosaccharide lipid A + 0.084104 CTP + 0.0030965 Cu2+ + 0.076147 L-cysteine + 0.019579 dATP + 0.012465 dCTP + 0.012465 dGTP + DNA replication + 0.02504 dTDP-L-rhamnose + 0.019579 dTTP + 0.0030965 FAD + 0.0030965 Fe2+ + 0.0030965 Fe3+ + 0.21909 L-glutamine + 0.21909 L-glutamate + 0.50987 Glycine + 0.0030965 Reduced glutathione + 0.13541 GTP + 35.5403 H2O + 0.079264 L-histidine + 0.2418 L-isoleucine + 0.0030965 potassium + 0.02504 KDO(2)-lipid IV(A) with laurate + 0.37539 L-leucine + 0.28544 L-lysine + 0.1278 L-methionine + 0.0030965 magnesium + 0.0030965 Mn2+ + 0.0030965 Menaquinone 8 + 0.0030965 NAD+ + 0.0030965 NADP+ + 0.010648 phosphatidylethanolamine (dioctadecanoyl, n-C18:0) + 0.010648 Phosphatidylethanolamine (14-methyl-hexadecanoyl, anteiso-C17) + 0.010648 Phosphatidylethanolamine (15-methyl-hexadecanoyl, iso-C17) + 0.010648 Phosphatidylglycerol (dioctadecanoyl, n-C18:0) + 0.010648 Phosphatidylglycerol (14-methyl-hexadecanoyl, anteiso-C17) + 0.010648 Phosphatidylglycerol (15-methyl-hexadecanoyl, iso-C17) + 0.15452 L-phenylalanine + 0.0030965 Protoheme + 0.18435 L-proline + Protein biosynthesis + 0.0030965 Putrescine + 0.0030965 Pyridoxal 5-phosphate + 0.0030965 Ubiquinone-8 + 0.0030965 Riboflavin + RNA transcription + 0.17946 L-serine + 0.0030965 Siroheme + 0.0030965 sulfate + 0.0030965 Spermidine + 0.0030965 5,6,7,8-Tetrahydrofolate + 0.0030965 Thiamine diphosphate + 0.21107 L-threonine + 0.047202 L-tryptophan + 0.12068 L-tyrosine + 0.025011 Undecaprenyl diphosphate + 0.090832 UTP + 0.35223 L-valine + 0.0030965 Zinc → 0.025011 Peptidoglycan polymer (n-1 subunits) + 40 ADP + 0.0030965 apoprotein + Produced biomass + 0.0030965 Cobinamide + 0.0030965 5,6-Dimethylbenzimidazole + 40 H+ + 39.9969 phosphate + 0.48461 Diphosphate | cytosol | - | - | -

Genes: B751_RS0117820, B751_RS0116480, B751_RS0118745, B751_RS0110965, B751_RS0102445, 1221255.3.1935_49.peg, 1221255.3.1936_49.peg